Pyruvate metabolism in Ruminococcus sp. CAG:579 (metagenomic species pangenome msp_0481)
Subsystem of Gut microbiome atlas model msp_0481, a genome-scale metabolic model of Ruminococcus sp. CAG:579 (metagenomic species pangenome msp_0481). It holds 10 reactions.
The model file names no subsystems; reactions are grouped by the subsystem or pathway that their identifiers have in BiGG, VMH, KEGG or MetaCyc, so a group may be only a fragment of its pathway.

1. ATP:pyruvate,orthophosphate phosphotransferase (rxn00151), EC 2.7.9.1
   PPi + AMP + Phosphoenolpyruvate -> ATP + Phosphate + Pyruvate + H+  (cytosol)

2. Acetyl-CoA:formate C-acetyltransferase (rxn00157), EC 2.3.1.54
   CoA + Pyruvate -> Acetyl-CoA + Formate  (cytosol)

3. Acetyl-CoA hydrolase (rxn00170), EC 3.1.2.1
   H2O + Acetyl-CoA -> CoA + Acetate + H+  (cytosol)

4. (S)-Malate:NADP+ oxidoreductase(oxaloacetate-decarboxylating) (rxn00159), EC 1.1.1.38, 1.1.1.39, 1.1.1.40, 4.1.1.3
   NAD + L-Malate <-> NADH + CO2 + Pyruvate  (cytosol)

5. (S)-Malate:NADP+ oxidoreductase(oxaloacetate-decarboxylating) (rxn00161), EC 1.1.1.38, 1.1.1.39, 1.1.1.40, 4.1.1.3
   NADP + L-Malate <-> NADPH + CO2 + Pyruvate  (cytosol)

6. Oxaloacetate carboxy-lyase (rxn00162), EC 4.1.1.3
   Oxaloacetate + H+ -> CO2 + Pyruvate  (cytosol)

7. Acetyl adenylate:CoA ligase (AMP-forming) (rxn00176), EC 6.2.1.1
   CoA + Acetyl adenylate -> AMP + Acetyl-CoA  (cytosol)

8. Acetate:CoA ligase (AMP-forming) (rxn00226), EC 6.2.1.1
   PPi + Acetyl adenylate -> ATP + Acetate + H+  (cytosol)

9. S-(2-Hydroxyacyl)glutathione hydrolase (rxn01274), EC 3.1.2.6
   H2O + (R)-S-Lactoylglutathione -> GSH + H+ + D-Lactate  (cytosol)

10. NTP:pyruvate O2-phosphotransferase (rxn01667), EC 2.7.1.40
   Phosphoenolpyruvate + NDP -> Pyruvate + NTP  (cytosol)